Model Exported from COBRA Toolbox (emilpaulitz/PCM): Water-water cycle (part 5 of 206)
Organism: an organism or community that the file does not name
4779 reactions and 70 genes.

127. photosystem II, EC 1.10.3.9
   2 H2O, water [chloroplast] + 4 H+, proton [chloroplast] + 4 Photon [chloroplast] + 2 Plastoquinone-9 [chloroplast] + 0.00847227 prot_G00024 [chloroplast] + 0.00585607 prot_G00137 [chloroplast] + 0.00852701 prot_G00232 [chloroplast] + 0.0043989 prot_G00284 [chloroplast] + 0.00411388 prot_G00503 [chloroplast] + 0.00354605 prot_G00579 [chloroplast] + 0.00334461 prot_G00816 [chloroplast] + 0.00721216 prot_G01079 [chloroplast] + 0.0106338 prot_G01365 [chloroplast] + 0.0118793 prot_G01575 [chloroplast] + 0.0162694 prot_G01576 [chloroplast] + 0.0266649 prot_G01619 [chloroplast] + 0.0033811 prot_G01765 [chloroplast] + 0.0144323 prot_P56761 [chloroplast] + 0.00342562 prot_P56779 [chloroplast] + 0.00150243 prot_P56781 [chloroplast] + 0.0025454 prot_P56782 [chloroplast] + 0.00239724 prot_P56790 [chloroplast] + 0.00163125 prot_P60129 [chloroplast] + 0.00139477 prot_P61839 [chloroplast] + 0.00161446 prot_P62095 [chloroplast] + 0.00152104 prot_P62100 [chloroplast] + 0.00138054 prot_P62109 [chloroplast] + 0.00172321 prot_P62113 [chloroplast] => O2, oxygen [chloroplast] + 4 H+, proton [thylakoidLumen] + 2 Plastoquinol-9 [chloroplast]
   Genes: ATTanz_1_CG10110 and ATTanz_1_CG10500 and ATTanz_1_CG10730 and ATTanz_1_CG11360 and ATTanz_1_1G15490 and ATTanz_1_1G42390 and ATTanz_1_1G59910 and ATTanz_1_1G70640 and ATTanz_1_2G14190 and ATTanz_1_2G29960 and ATTanz_1_3G30260 and ATTanz_1_4G28350 and ATTanz_1_5G66040 and AtCg00070 and AtCg00080 and AtCg00220 and AtCg00270 and AtCg00300 and AtCg00550 and AtCg00560 and AtCg00570 and AtCg00580 and AtCg00690 and AtCg00700

128. photosystem II, EC 1.10.3.9
   2 H2O, water [chloroplast] + 4 H+, proton [chloroplast] + 4 Photon [chloroplast] + 2 Plastoquinone-9 [chloroplast] + 0.00847227 prot_G00024 [chloroplast] + 0.00585607 prot_G00137 [chloroplast] + 0.00852701 prot_G00232 [chloroplast] + 0.0043989 prot_G00284 [chloroplast] + 0.00411388 prot_G00503 [chloroplast] + 0.00354605 prot_G00579 [chloroplast] + 0.00334461 prot_G00816 [chloroplast] + 0.00721216 prot_G01079 [chloroplast] + 0.0106338 prot_G01365 [chloroplast] + 0.0170967 prot_G01601 [chloroplast] + 0.0033811 prot_G01636 [chloroplast] + 0.0266649 prot_G01696 [chloroplast] + 0.0118793 prot_G01726 [chloroplast] + 0.0144323 prot_P56761 [chloroplast] + 0.00342562 prot_P56779 [chloroplast] + 0.00150243 prot_P56781 [chloroplast] + 0.0025454 prot_P56782 [chloroplast] + 0.00239724 prot_P56790 [chloroplast] + 0.00163125 prot_P60129 [chloroplast] + 0.00139477 prot_P61839 [chloroplast] + 0.00161446 prot_P62095 [chloroplast] + 0.00152104 prot_P62100 [chloroplast] + 0.00138054 prot_P62109 [chloroplast] + 0.00172321 prot_P62113 [chloroplast] => O2, oxygen [chloroplast] + 4 H+, proton [thylakoidLumen] + 2 Plastoquinol-9 [chloroplast]
   Genes: ATTanz_1_CG10040 and ATTanz_1_CG10590 and ATTanz_1_CG11030 and ATTanz_1_CG11040 and ATTanz_1_1G15490 and ATTanz_1_1G42390 and ATTanz_1_1G59910 and ATTanz_1_1G70640 and ATTanz_1_2G14190 and ATTanz_1_2G29960 and ATTanz_1_3G30260 and ATTanz_1_4G28350 and ATTanz_1_5G66040 and AtCg00070 and AtCg00080 and AtCg00220 and AtCg00270 and AtCg00300 and AtCg00550 and AtCg00560 and AtCg00570 and AtCg00580 and AtCg00690 and AtCg00700

129. photosystem II, EC 1.10.3.9
   2 H2O, water [chloroplast] + 4 H+, proton [chloroplast] + 4 Photon [chloroplast] + 2 Plastoquinone-9 [chloroplast] + 0.00847227 prot_G00024 [chloroplast] + 0.00585607 prot_G00137 [chloroplast] + 0.00852701 prot_G00232 [chloroplast] + 0.0043989 prot_G00284 [chloroplast] + 0.00411388 prot_G00503 [chloroplast] + 0.00354605 prot_G00579 [chloroplast] + 0.00334461 prot_G00816 [chloroplast] + 0.00721216 prot_G01079 [chloroplast] + 0.0106338 prot_G01365 [chloroplast] + 0.0162694 prot_G01576 [chloroplast] + 0.0118793 prot_G01589 [chloroplast] + 0.0266649 prot_G01619 [chloroplast] + 0.0033811 prot_G01740 [chloroplast] + 0.0144323 prot_P56761 [chloroplast] + 0.00342562 prot_P56779 [chloroplast] + 0.00150243 prot_P56781 [chloroplast] + 0.0025454 prot_P56782 [chloroplast] + 0.00239724 prot_P56790 [chloroplast] + 0.00163125 prot_P60129 [chloroplast] + 0.00139477 prot_P61839 [chloroplast] + 0.00161446 prot_P62095 [chloroplast] + 0.00152104 prot_P62100 [chloroplast] + 0.00138054 prot_P62109 [chloroplast] + 0.00172321 prot_P62113 [chloroplast] => O2, oxygen [chloroplast] + 4 H+, proton [thylakoidLumen] + 2 Plastoquinol-9 [chloroplast]
   Genes: ATTanz_1_CG10300 and ATTanz_1_CG10500 and ATTanz_1_CG10730 and ATTanz_1_CG11160 and ATTanz_1_1G15490 and ATTanz_1_1G42390 and ATTanz_1_1G59910 and ATTanz_1_1G70640 and ATTanz_1_2G14190 and ATTanz_1_2G29960 and ATTanz_1_3G30260 and ATTanz_1_4G28350 and ATTanz_1_5G66040 and AtCg00070 and AtCg00080 and AtCg00220 and AtCg00270 and AtCg00300 and AtCg00550 and AtCg00560 and AtCg00570 and AtCg00580 and AtCg00690 and AtCg00700

130. photosystem II, EC 1.10.3.9
   2 H2O, water [chloroplast] + 4 H+, proton [chloroplast] + 4 Photon [chloroplast] + 2 Plastoquinone-9 [chloroplast] + 0.00847227 prot_G00024 [chloroplast] + 0.00585607 prot_G00137 [chloroplast] + 0.00852701 prot_G00232 [chloroplast] + 0.0043989 prot_G00284 [chloroplast] + 0.00411388 prot_G00503 [chloroplast] + 0.00354605 prot_G00579 [chloroplast] + 0.00334461 prot_G00816 [chloroplast] + 0.00721216 prot_G01079 [chloroplast] + 0.0106338 prot_G01365 [chloroplast] + 0.0170967 prot_G01601 [chloroplast] + 0.0033811 prot_G01636 [chloroplast] + 0.0118793 prot_G01706 [chloroplast] + 0.014829 prot_G01779 [chloroplast] + 0.0144323 prot_P56761 [chloroplast] + 0.00342562 prot_P56779 [chloroplast] + 0.00150243 prot_P56781 [chloroplast] + 0.0025454 prot_P56782 [chloroplast] + 0.00239724 prot_P56790 [chloroplast] + 0.00163125 prot_P60129 [chloroplast] + 0.00139477 prot_P61839 [chloroplast] + 0.00161446 prot_P62095 [chloroplast] + 0.00152104 prot_P62100 [chloroplast] + 0.00138054 prot_P62109 [chloroplast] + 0.00172321 prot_P62113 [chloroplast] => O2, oxygen [chloroplast] + 4 H+, proton [thylakoidLumen] + 2 Plastoquinol-9 [chloroplast]
   Genes: ATTanz_1_CG10190 and ATTanz_1_CG10430 and ATTanz_1_CG11030 and ATTanz_1_CG11040 and ATTanz_1_1G15490 and ATTanz_1_1G42390 and ATTanz_1_1G59910 and ATTanz_1_1G70640 and ATTanz_1_2G14190 and ATTanz_1_2G29960 and ATTanz_1_3G30260 and ATTanz_1_4G28350 and ATTanz_1_5G66040 and AtCg00070 and AtCg00080 and AtCg00220 and AtCg00270 and AtCg00300 and AtCg00550 and AtCg00560 and AtCg00570 and AtCg00580 and AtCg00690 and AtCg00700

131. photosystem II, EC 1.10.3.9
   2 H2O, water [chloroplast] + 4 H+, proton [chloroplast] + 4 Photon [chloroplast] + 2 Plastoquinone-9 [chloroplast] + 0.00847227 prot_G00024 [chloroplast] + 0.00585607 prot_G00137 [chloroplast] + 0.00852701 prot_G00232 [chloroplast] + 0.0043989 prot_G00284 [chloroplast] + 0.00411388 prot_G00503 [chloroplast] + 0.00354605 prot_G00579 [chloroplast] + 0.00334461 prot_G00816 [chloroplast] + 0.00721216 prot_G01079 [chloroplast] + 0.0106338 prot_G01365 [chloroplast] + 0.0118793 prot_G01575 [chloroplast] + 0.0162694 prot_G01576 [chloroplast] + 0.0033811 prot_G01664 [chloroplast] + 0.0266649 prot_G01696 [chloroplast] + 0.0144323 prot_P56761 [chloroplast] + 0.00342562 prot_P56779 [chloroplast] + 0.00150243 prot_P56781 [chloroplast] + 0.0025454 prot_P56782 [chloroplast] + 0.00239724 prot_P56790 [chloroplast] + 0.00163125 prot_P60129 [chloroplast] + 0.00139477 prot_P61839 [chloroplast] + 0.00161446 prot_P62095 [chloroplast] + 0.00152104 prot_P62100 [chloroplast] + 0.00138054 prot_P62109 [chloroplast] + 0.00172321 prot_P62113 [chloroplast] => O2, oxygen [chloroplast] + 4 H+, proton [thylakoidLumen] + 2 Plastoquinol-9 [chloroplast]
   Genes: ATTanz_1_CG10110 and ATTanz_1_CG10590 and ATTanz_1_CG10730 and ATTanz_1_CG11260 and ATTanz_1_1G15490 and ATTanz_1_1G42390 and ATTanz_1_1G59910 and ATTanz_1_1G70640 and ATTanz_1_2G14190 and ATTanz_1_2G29960 and ATTanz_1_3G30260 and ATTanz_1_4G28350 and ATTanz_1_5G66040 and AtCg00070 and AtCg00080 and AtCg00220 and AtCg00270 and AtCg00300 and AtCg00550 and AtCg00560 and AtCg00570 and AtCg00580 and AtCg00690 and AtCg00700

132. photosystem II, EC 1.10.3.9
   2 H2O, water [chloroplast] + 4 H+, proton [chloroplast] + 4 Photon [chloroplast] + 2 Plastoquinone-9 [chloroplast] + 0.00847227 prot_G00024 [chloroplast] + 0.00585607 prot_G00137 [chloroplast] + 0.00852701 prot_G00232 [chloroplast] + 0.0043989 prot_G00284 [chloroplast] + 0.00411388 prot_G00503 [chloroplast] + 0.00354605 prot_G00579 [chloroplast] + 0.00334461 prot_G00816 [chloroplast] + 0.00721216 prot_G01079 [chloroplast] + 0.0106338 prot_G01365 [chloroplast] + 0.0162694 prot_G01576 [chloroplast] + 0.0106965 prot_G01588 [chloroplast] + 0.0033811 prot_G01740 [chloroplast] + 0.014829 prot_G01779 [chloroplast] + 0.0144323 prot_P56761 [chloroplast] + 0.00342562 prot_P56779 [chloroplast] + 0.00150243 prot_P56781 [chloroplast] + 0.0025454 prot_P56782 [chloroplast] + 0.00239724 prot_P56790 [chloroplast] + 0.00163125 prot_P60129 [chloroplast] + 0.00139477 prot_P61839 [chloroplast] + 0.00161446 prot_P62095 [chloroplast] + 0.00152104 prot_P62100 [chloroplast] + 0.00138054 prot_P62109 [chloroplast] + 0.00172321 prot_P62113 [chloroplast] => O2, oxygen [chloroplast] + 4 H+, proton [thylakoidLumen] + 2 Plastoquinol-9 [chloroplast]
   Genes: ATTanz_1_CG10360 and ATTanz_1_CG10430 and ATTanz_1_CG10730 and ATTanz_1_CG11160 and ATTanz_1_1G15490 and ATTanz_1_1G42390 and ATTanz_1_1G59910 and ATTanz_1_1G70640 and ATTanz_1_2G14190 and ATTanz_1_2G29960 and ATTanz_1_3G30260 and ATTanz_1_4G28350 and ATTanz_1_5G66040 and AtCg00070 and AtCg00080 and AtCg00220 and AtCg00270 and AtCg00300 and AtCg00550 and AtCg00560 and AtCg00570 and AtCg00580 and AtCg00690 and AtCg00700

133. photosystem II, EC 1.10.3.9
   2 H2O, water [chloroplast] + 4 H+, proton [chloroplast] + 4 Photon [chloroplast] + 2 Plastoquinone-9 [chloroplast] + 0.00847227 prot_G00024 [chloroplast] + 0.00585607 prot_G00137 [chloroplast] + 0.00852701 prot_G00232 [chloroplast] + 0.0043989 prot_G00284 [chloroplast] + 0.00411388 prot_G00503 [chloroplast] + 0.00354605 prot_G00579 [chloroplast] + 0.00334461 prot_G00816 [chloroplast] + 0.00721216 prot_G01079 [chloroplast] + 0.0106338 prot_G01365 [chloroplast] + 0.0162694 prot_G01576 [chloroplast] + 0.0266649 prot_G01619 [chloroplast] + 0.0033811 prot_G01664 [chloroplast] + 0.0118793 prot_G01706 [chloroplast] + 0.0144323 prot_P56761 [chloroplast] + 0.00342562 prot_P56779 [chloroplast] + 0.00150243 prot_P56781 [chloroplast] + 0.0025454 prot_P56782 [chloroplast] + 0.00239724 prot_P56790 [chloroplast] + 0.00163125 prot_P60129 [chloroplast] + 0.00139477 prot_P61839 [chloroplast] + 0.00161446 prot_P62095 [chloroplast] + 0.00152104 prot_P62100 [chloroplast] + 0.00138054 prot_P62109 [chloroplast] + 0.00172321 prot_P62113 [chloroplast] => O2, oxygen [chloroplast] + 4 H+, proton [thylakoidLumen] + 2 Plastoquinol-9 [chloroplast]
   Genes: ATTanz_1_CG10190 and ATTanz_1_CG10500 and ATTanz_1_CG10730 and ATTanz_1_CG11260 and ATTanz_1_1G15490 and ATTanz_1_1G42390 and ATTanz_1_1G59910 and ATTanz_1_1G70640 and ATTanz_1_2G14190 and ATTanz_1_2G29960 and ATTanz_1_3G30260 and ATTanz_1_4G28350 and ATTanz_1_5G66040 and AtCg00070 and AtCg00080 and AtCg00220 and AtCg00270 and AtCg00300 and AtCg00550 and AtCg00560 and AtCg00570 and AtCg00580 and AtCg00690 and AtCg00700

134. photosystem II, EC 1.10.3.9
   2 H2O, water [chloroplast] + 4 H+, proton [chloroplast] + 4 Photon [chloroplast] + 2 Plastoquinone-9 [chloroplast] + 0.00847227 prot_G00024 [chloroplast] + 0.00585607 prot_G00137 [chloroplast] + 0.00852701 prot_G00232 [chloroplast] + 0.0043989 prot_G00284 [chloroplast] + 0.00411388 prot_G00503 [chloroplast] + 0.00354605 prot_G00579 [chloroplast] + 0.00334461 prot_G00816 [chloroplast] + 0.00721216 prot_G01079 [chloroplast] + 0.0106338 prot_G01365 [chloroplast] + 0.0118793 prot_G01575 [chloroplast] + 0.0170967 prot_G01601 [chloroplast] + 0.0266649 prot_G01619 [chloroplast] + 0.0033811 prot_G01636 [chloroplast] + 0.0144323 prot_P56761 [chloroplast] + 0.00342562 prot_P56779 [chloroplast] + 0.00150243 prot_P56781 [chloroplast] + 0.0025454 prot_P56782 [chloroplast] + 0.00239724 prot_P56790 [chloroplast] + 0.00163125 prot_P60129 [chloroplast] + 0.00139477 prot_P61839 [chloroplast] + 0.00161446 prot_P62095 [chloroplast] + 0.00152104 prot_P62100 [chloroplast] + 0.00138054 prot_P62109 [chloroplast] + 0.00172321 prot_P62113 [chloroplast] => O2, oxygen [chloroplast] + 4 H+, proton [thylakoidLumen] + 2 Plastoquinol-9 [chloroplast]
   Genes: ATTanz_1_CG10110 and ATTanz_1_CG10500 and ATTanz_1_CG11030 and ATTanz_1_CG11040 and ATTanz_1_1G15490 and ATTanz_1_1G42390 and ATTanz_1_1G59910 and ATTanz_1_1G70640 and ATTanz_1_2G14190 and ATTanz_1_2G29960 and ATTanz_1_3G30260 and ATTanz_1_4G28350 and ATTanz_1_5G66040 and AtCg00070 and AtCg00080 and AtCg00220 and AtCg00270 and AtCg00300 and AtCg00550 and AtCg00560 and AtCg00570 and AtCg00580 and AtCg00690 and AtCg00700

135. photosystem II, EC 1.10.3.9
   2 H2O, water [chloroplast] + 4 H+, proton [chloroplast] + 4 Photon [chloroplast] + 2 Plastoquinone-9 [chloroplast] + 0.00847227 prot_G00024 [chloroplast] + 0.00585607 prot_G00137 [chloroplast] + 0.00852701 prot_G00232 [chloroplast] + 0.0043989 prot_G00284 [chloroplast] + 0.00411388 prot_G00503 [chloroplast] + 0.00354605 prot_G00579 [chloroplast] + 0.00334461 prot_G00816 [chloroplast] + 0.00721216 prot_G01079 [chloroplast] + 0.0106338 prot_G01365 [chloroplast] + 0.0033811 prot_G01568 [chloroplast] + 0.0266649 prot_G01696 [chloroplast] + 0.0118793 prot_G01761 [chloroplast] + 0.0167511 prot_G01767 [chloroplast] + 0.0144323 prot_P56761 [chloroplast] + 0.00342562 prot_P56779 [chloroplast] + 0.00150243 prot_P56781 [chloroplast] + 0.0025454 prot_P56782 [chloroplast] + 0.00239724 prot_P56790 [chloroplast] + 0.00163125 prot_P60129 [chloroplast] + 0.00139477 prot_P61839 [chloroplast] + 0.00161446 prot_P62095 [chloroplast] + 0.00152104 prot_P62100 [chloroplast] + 0.00138054 prot_P62109 [chloroplast] + 0.00172321 prot_P62113 [chloroplast] => O2, oxygen [chloroplast] + 4 H+, proton [thylakoidLumen] + 2 Plastoquinol-9 [chloroplast]
   Genes: ATTanz_1_CG10590 and ATTanz_1_CG10940 and ATTanz_1_CG11350 and ATTanz_1_CG12230 and ATTanz_1_1G15490 and ATTanz_1_1G42390 and ATTanz_1_1G59910 and ATTanz_1_1G70640 and ATTanz_1_2G14190 and ATTanz_1_2G29960 and ATTanz_1_3G30260 and ATTanz_1_4G28350 and ATTanz_1_5G66040 and AtCg00070 and AtCg00080 and AtCg00220 and AtCg00270 and AtCg00300 and AtCg00550 and AtCg00560 and AtCg00570 and AtCg00580 and AtCg00690 and AtCg00700

136. photosystem II, EC 1.10.3.9
   2 H2O, water [chloroplast] + 4 H+, proton [chloroplast] + 4 Photon [chloroplast] + 2 Plastoquinone-9 [chloroplast] + 0.00847227 prot_G00024 [chloroplast] + 0.00585607 prot_G00137 [chloroplast] + 0.00852701 prot_G00232 [chloroplast] + 0.0043989 prot_G00284 [chloroplast] + 0.00411388 prot_G00503 [chloroplast] + 0.00354605 prot_G00579 [chloroplast] + 0.00334461 prot_G00816 [chloroplast] + 0.00721216 prot_G01079 [chloroplast] + 0.0106338 prot_G01365 [chloroplast] + 0.0162694 prot_G01576 [chloroplast] + 0.0106965 prot_G01588 [chloroplast] + 0.0033811 prot_G01636 [chloroplast] + 0.0266649 prot_G01698 [chloroplast] + 0.0144323 prot_P56761 [chloroplast] + 0.00342562 prot_P56779 [chloroplast] + 0.00150243 prot_P56781 [chloroplast] + 0.0025454 prot_P56782 [chloroplast] + 0.00239724 prot_P56790 [chloroplast] + 0.00163125 prot_P60129 [chloroplast] + 0.00139477 prot_P61839 [chloroplast] + 0.00161446 prot_P62095 [chloroplast] + 0.00152104 prot_P62100 [chloroplast] + 0.00138054 prot_P62109 [chloroplast] + 0.00172321 prot_P62113 [chloroplast] => O2, oxygen [chloroplast] + 4 H+, proton [thylakoidLumen] + 2 Plastoquinol-9 [chloroplast]
   Genes: ATTanz_1_CG10360 and ATTanz_1_CG10540 and ATTanz_1_CG10730 and ATTanz_1_CG11040 and ATTanz_1_1G15490 and ATTanz_1_1G42390 and ATTanz_1_1G59910 and ATTanz_1_1G70640 and ATTanz_1_2G14190 and ATTanz_1_2G29960 and ATTanz_1_3G30260 and ATTanz_1_4G28350 and ATTanz_1_5G66040 and AtCg00070 and AtCg00080 and AtCg00220 and AtCg00270 and AtCg00300 and AtCg00550 and AtCg00560 and AtCg00570 and AtCg00580 and AtCg00690 and AtCg00700

137. photosystem II, EC 1.10.3.9
   2 H2O, water [chloroplast] + 4 H+, proton [chloroplast] + 4 Photon [chloroplast] + 2 Plastoquinone-9 [chloroplast] + 0.00847227 prot_G00024 [chloroplast] + 0.00585607 prot_G00137 [chloroplast] + 0.00852701 prot_G00232 [chloroplast] + 0.0043989 prot_G00284 [chloroplast] + 0.00411388 prot_G00503 [chloroplast] + 0.00354605 prot_G00579 [chloroplast] + 0.00334461 prot_G00816 [chloroplast] + 0.00721216 prot_G01079 [chloroplast] + 0.0106338 prot_G01365 [chloroplast] + 0.0033811 prot_G01568 [chloroplast] + 0.0118793 prot_G01589 [chloroplast] + 0.0266649 prot_G01619 [chloroplast] + 0.0170967 prot_G01639 [chloroplast] + 0.0144323 prot_P56761 [chloroplast] + 0.00342562 prot_P56779 [chloroplast] + 0.00150243 prot_P56781 [chloroplast] + 0.0025454 prot_P56782 [chloroplast] + 0.00239724 prot_P56790 [chloroplast] + 0.00163125 prot_P60129 [chloroplast] + 0.00139477 prot_P61839 [chloroplast] + 0.00161446 prot_P62095 [chloroplast] + 0.00152104 prot_P62100 [chloroplast] + 0.00138054 prot_P62109 [chloroplast] + 0.00172321 prot_P62113 [chloroplast] => O2, oxygen [chloroplast] + 4 H+, proton [thylakoidLumen] + 2 Plastoquinol-9 [chloroplast]
   Genes: ATTanz_1_CG10300 and ATTanz_1_CG10500 and ATTanz_1_CG10930 and ATTanz_1_CG10940 and ATTanz_1_1G15490 and ATTanz_1_1G42390 and ATTanz_1_1G59910 and ATTanz_1_1G70640 and ATTanz_1_2G14190 and ATTanz_1_2G29960 and ATTanz_1_3G30260 and ATTanz_1_4G28350 and ATTanz_1_5G66040 and AtCg00070 and AtCg00080 and AtCg00220 and AtCg00270 and AtCg00300 and AtCg00550 and AtCg00560 and AtCg00570 and AtCg00580 and AtCg00690 and AtCg00700

138. photosystem II, EC 1.10.3.9
   2 H2O, water [chloroplast] + 4 H+, proton [chloroplast] + 4 Photon [chloroplast] + 2 Plastoquinone-9 [chloroplast] + 0.00847227 prot_G00024 [chloroplast] + 0.00585607 prot_G00137 [chloroplast] + 0.00852701 prot_G00232 [chloroplast] + 0.0043989 prot_G00284 [chloroplast] + 0.00411388 prot_G00503 [chloroplast] + 0.00354605 prot_G00579 [chloroplast] + 0.00334461 prot_G00816 [chloroplast] + 0.00721216 prot_G01079 [chloroplast] + 0.0106338 prot_G01365 [chloroplast] + 0.0162694 prot_G01576 [chloroplast] + 0.0266649 prot_G01696 [chloroplast] + 0.0118793 prot_G01706 [chloroplast] + 0.0033811 prot_G01740 [chloroplast] + 0.0144323 prot_P56761 [chloroplast] + 0.00342562 prot_P56779 [chloroplast] + 0.00150243 prot_P56781 [chloroplast] + 0.0025454 prot_P56782 [chloroplast] + 0.00239724 prot_P56790 [chloroplast] + 0.00163125 prot_P60129 [chloroplast] + 0.00139477 prot_P61839 [chloroplast] + 0.00161446 prot_P62095 [chloroplast] + 0.00152104 prot_P62100 [chloroplast] + 0.00138054 prot_P62109 [chloroplast] + 0.00172321 prot_P62113 [chloroplast] => O2, oxygen [chloroplast] + 4 H+, proton [thylakoidLumen] + 2 Plastoquinol-9 [chloroplast]
   Genes: ATTanz_1_CG10190 and ATTanz_1_CG10590 and ATTanz_1_CG10730 and ATTanz_1_CG11160 and ATTanz_1_1G15490 and ATTanz_1_1G42390 and ATTanz_1_1G59910 and ATTanz_1_1G70640 and ATTanz_1_2G14190 and ATTanz_1_2G29960 and ATTanz_1_3G30260 and ATTanz_1_4G28350 and ATTanz_1_5G66040 and AtCg00070 and AtCg00080 and AtCg00220 and AtCg00270 and AtCg00300 and AtCg00550 and AtCg00560 and AtCg00570 and AtCg00580 and AtCg00690 and AtCg00700

139. photosystem II, EC 1.10.3.9
   2 H2O, water [chloroplast] + 4 H+, proton [chloroplast] + 4 Photon [chloroplast] + 2 Plastoquinone-9 [chloroplast] + 0.00847227 prot_G00024 [chloroplast] + 0.00585607 prot_G00137 [chloroplast] + 0.00852701 prot_G00232 [chloroplast] + 0.0043989 prot_G00284 [chloroplast] + 0.00411388 prot_G00503 [chloroplast] + 0.00354605 prot_G00579 [chloroplast] + 0.00334461 prot_G00816 [chloroplast] + 0.00721216 prot_G01079 [chloroplast] + 0.0106338 prot_G01365 [chloroplast] + 0.0033811 prot_G01568 [chloroplast] + 0.0118793 prot_G01575 [chloroplast] + 0.0170967 prot_G01601 [chloroplast] + 0.0266649 prot_G01696 [chloroplast] + 0.0144323 prot_P56761 [chloroplast] + 0.00342562 prot_P56779 [chloroplast] + 0.00150243 prot_P56781 [chloroplast] + 0.0025454 prot_P56782 [chloroplast] + 0.00239724 prot_P56790 [chloroplast] + 0.00163125 prot_P60129 [chloroplast] + 0.00139477 prot_P61839 [chloroplast] + 0.00161446 prot_P62095 [chloroplast] + 0.00152104 prot_P62100 [chloroplast] + 0.00138054 prot_P62109 [chloroplast] + 0.00172321 prot_P62113 [chloroplast] => O2, oxygen [chloroplast] + 4 H+, proton [thylakoidLumen] + 2 Plastoquinol-9 [chloroplast]
   Genes: ATTanz_1_CG10110 and ATTanz_1_CG10590 and ATTanz_1_CG10940 and ATTanz_1_CG11030 and ATTanz_1_1G15490 and ATTanz_1_1G42390 and ATTanz_1_1G59910 and ATTanz_1_1G70640 and ATTanz_1_2G14190 and ATTanz_1_2G29960 and ATTanz_1_3G30260 and ATTanz_1_4G28350 and ATTanz_1_5G66040 and AtCg00070 and AtCg00080 and AtCg00220 and AtCg00270 and AtCg00300 and AtCg00550 and AtCg00560 and AtCg00570 and AtCg00580 and AtCg00690 and AtCg00700

140. photosystem II, EC 1.10.3.9
   2 H2O, water [chloroplast] + 4 H+, proton [chloroplast] + 4 Photon [chloroplast] + 2 Plastoquinone-9 [chloroplast] + 0.00847227 prot_G00024 [chloroplast] + 0.00585607 prot_G00137 [chloroplast] + 0.00852701 prot_G00232 [chloroplast] + 0.0043989 prot_G00284 [chloroplast] + 0.00411388 prot_G00503 [chloroplast] + 0.00354605 prot_G00579 [chloroplast] + 0.00334461 prot_G00816 [chloroplast] + 0.00721216 prot_G01079 [chloroplast] + 0.0106338 prot_G01365 [chloroplast] + 0.0118793 prot_G01575 [chloroplast] + 0.0033811 prot_G01636 [chloroplast] + 0.0170967 prot_G01639 [chloroplast] + 0.0266649 prot_G01696 [chloroplast] + 0.0144323 prot_P56761 [chloroplast] + 0.00342562 prot_P56779 [chloroplast] + 0.00150243 prot_P56781 [chloroplast] + 0.0025454 prot_P56782 [chloroplast] + 0.00239724 prot_P56790 [chloroplast] + 0.00163125 prot_P60129 [chloroplast] + 0.00139477 prot_P61839 [chloroplast] + 0.00161446 prot_P62095 [chloroplast] + 0.00152104 prot_P62100 [chloroplast] + 0.00138054 prot_P62109 [chloroplast] + 0.00172321 prot_P62113 [chloroplast] => O2, oxygen [chloroplast] + 4 H+, proton [thylakoidLumen] + 2 Plastoquinol-9 [chloroplast]
   Genes: ATTanz_1_CG10110 and ATTanz_1_CG10590 and ATTanz_1_CG10930 and ATTanz_1_CG11040 and ATTanz_1_1G15490 and ATTanz_1_1G42390 and ATTanz_1_1G59910 and ATTanz_1_1G70640 and ATTanz_1_2G14190 and ATTanz_1_2G29960 and ATTanz_1_3G30260 and ATTanz_1_4G28350 and ATTanz_1_5G66040 and AtCg00070 and AtCg00080 and AtCg00220 and AtCg00270 and AtCg00300 and AtCg00550 and AtCg00560 and AtCg00570 and AtCg00580 and AtCg00690 and AtCg00700

141. photosystem II, EC 1.10.3.9
   2 H2O, water [chloroplast] + 4 H+, proton [chloroplast] + 4 Photon [chloroplast] + 2 Plastoquinone-9 [chloroplast] + 0.00847227 prot_G00024 [chloroplast] + 0.00585607 prot_G00137 [chloroplast] + 0.00852701 prot_G00232 [chloroplast] + 0.0043989 prot_G00284 [chloroplast] + 0.00411388 prot_G00503 [chloroplast] + 0.00354605 prot_G00579 [chloroplast] + 0.00334461 prot_G00816 [chloroplast] + 0.00721216 prot_G01079 [chloroplast] + 0.0106338 prot_G01365 [chloroplast] + 0.0033811 prot_G01568 [chloroplast] + 0.0266649 prot_G01698 [chloroplast] + 0.0170967 prot_G01717 [chloroplast] + 0.0118793 prot_G01726 [chloroplast] + 0.0144323 prot_P56761 [chloroplast] + 0.00342562 prot_P56779 [chloroplast] + 0.00150243 prot_P56781 [chloroplast] + 0.0025454 prot_P56782 [chloroplast] + 0.00239724 prot_P56790 [chloroplast] + 0.00163125 prot_P60129 [chloroplast] + 0.00139477 prot_P61839 [chloroplast] + 0.00161446 prot_P62095 [chloroplast] + 0.00152104 prot_P62100 [chloroplast] + 0.00138054 prot_P62109 [chloroplast] + 0.00172321 prot_P62113 [chloroplast] => O2, oxygen [chloroplast] + 4 H+, proton [thylakoidLumen] + 2 Plastoquinol-9 [chloroplast]
   Genes: ATTanz_1_CG10040 and ATTanz_1_CG10540 and ATTanz_1_CG10940 and ATTanz_1_CG11150 and ATTanz_1_1G15490 and ATTanz_1_1G42390 and ATTanz_1_1G59910 and ATTanz_1_1G70640 and ATTanz_1_2G14190 and ATTanz_1_2G29960 and ATTanz_1_3G30260 and ATTanz_1_4G28350 and ATTanz_1_5G66040 and AtCg00070 and AtCg00080 and AtCg00220 and AtCg00270 and AtCg00300 and AtCg00550 and AtCg00560 and AtCg00570 and AtCg00580 and AtCg00690 and AtCg00700

142. photosystem II, EC 1.10.3.9
   2 H2O, water [chloroplast] + 4 H+, proton [chloroplast] + 4 Photon [chloroplast] + 2 Plastoquinone-9 [chloroplast] + 0.00847227 prot_G00024 [chloroplast] + 0.00585607 prot_G00137 [chloroplast] + 0.00852701 prot_G00232 [chloroplast] + 0.0043989 prot_G00284 [chloroplast] + 0.00411388 prot_G00503 [chloroplast] + 0.00354605 prot_G00579 [chloroplast] + 0.00334461 prot_G00816 [chloroplast] + 0.00721216 prot_G01079 [chloroplast] + 0.0106338 prot_G01365 [chloroplast] + 0.0170967 prot_G01639 [chloroplast] + 0.0266649 prot_G01698 [chloroplast] + 0.0118793 prot_G01726 [chloroplast] + 0.0033811 prot_G01740 [chloroplast] + 0.0144323 prot_P56761 [chloroplast] + 0.00342562 prot_P56779 [chloroplast] + 0.00150243 prot_P56781 [chloroplast] + 0.0025454 prot_P56782 [chloroplast] + 0.00239724 prot_P56790 [chloroplast] + 0.00163125 prot_P60129 [chloroplast] + 0.00139477 prot_P61839 [chloroplast] + 0.00161446 prot_P62095 [chloroplast] + 0.00152104 prot_P62100 [chloroplast] + 0.00138054 prot_P62109 [chloroplast] + 0.00172321 prot_P62113 [chloroplast] => O2, oxygen [chloroplast] + 4 H+, proton [thylakoidLumen] + 2 Plastoquinol-9 [chloroplast]
   Genes: ATTanz_1_CG10040 and ATTanz_1_CG10540 and ATTanz_1_CG10930 and ATTanz_1_CG11160 and ATTanz_1_1G15490 and ATTanz_1_1G42390 and ATTanz_1_1G59910 and ATTanz_1_1G70640 and ATTanz_1_2G14190 and ATTanz_1_2G29960 and ATTanz_1_3G30260 and ATTanz_1_4G28350 and ATTanz_1_5G66040 and AtCg00070 and AtCg00080 and AtCg00220 and AtCg00270 and AtCg00300 and AtCg00550 and AtCg00560 and AtCg00570 and AtCg00580 and AtCg00690 and AtCg00700

143. photosystem II, EC 1.10.3.9
   2 H2O, water [chloroplast] + 4 H+, proton [chloroplast] + 4 Photon [chloroplast] + 2 Plastoquinone-9 [chloroplast] + 0.00847227 prot_G00024 [chloroplast] + 0.00585607 prot_G00137 [chloroplast] + 0.00852701 prot_G00232 [chloroplast] + 0.0043989 prot_G00284 [chloroplast] + 0.00411388 prot_G00503 [chloroplast] + 0.00354605 prot_G00579 [chloroplast] + 0.00334461 prot_G00816 [chloroplast] + 0.00721216 prot_G01079 [chloroplast] + 0.0106338 prot_G01365 [chloroplast] + 0.0162694 prot_G01576 [chloroplast] + 0.0266649 prot_G01698 [chloroplast] + 0.0118793 prot_G01726 [chloroplast] + 0.0033811 prot_G01765 [chloroplast] + 0.0144323 prot_P56761 [chloroplast] + 0.00342562 prot_P56779 [chloroplast] + 0.00150243 prot_P56781 [chloroplast] + 0.0025454 prot_P56782 [chloroplast] + 0.00239724 prot_P56790 [chloroplast] + 0.00163125 prot_P60129 [chloroplast] + 0.00139477 prot_P61839 [chloroplast] + 0.00161446 prot_P62095 [chloroplast] + 0.00152104 prot_P62100 [chloroplast] + 0.00138054 prot_P62109 [chloroplast] + 0.00172321 prot_P62113 [chloroplast] => O2, oxygen [chloroplast] + 4 H+, proton [thylakoidLumen] + 2 Plastoquinol-9 [chloroplast]
   Genes: ATTanz_1_CG10040 and ATTanz_1_CG10540 and ATTanz_1_CG10730 and ATTanz_1_CG11360 and ATTanz_1_1G15490 and ATTanz_1_1G42390 and ATTanz_1_1G59910 and ATTanz_1_1G70640 and ATTanz_1_2G14190 and ATTanz_1_2G29960 and ATTanz_1_3G30260 and ATTanz_1_4G28350 and ATTanz_1_5G66040 and AtCg00070 and AtCg00080 and AtCg00220 and AtCg00270 and AtCg00300 and AtCg00550 and AtCg00560 and AtCg00570 and AtCg00580 and AtCg00690 and AtCg00700

144. photosystem II, EC 1.10.3.9
   2 H2O, water [chloroplast] + 4 H+, proton [chloroplast] + 4 Photon [chloroplast] + 2 Plastoquinone-9 [chloroplast] + 0.00847227 prot_G00024 [chloroplast] + 0.00585607 prot_G00137 [chloroplast] + 0.00852701 prot_G00232 [chloroplast] + 0.0043989 prot_G00284 [chloroplast] + 0.00411388 prot_G00503 [chloroplast] + 0.00354605 prot_G00579 [chloroplast] + 0.00334461 prot_G00816 [chloroplast] + 0.00721216 prot_G01079 [chloroplast] + 0.0106338 prot_G01365 [chloroplast] + 0.0033811 prot_G01568 [chloroplast] + 0.0106965 prot_G01588 [chloroplast] + 0.0170967 prot_G01639 [chloroplast] + 0.014829 prot_G01779 [chloroplast] + 0.0144323 prot_P56761 [chloroplast] + 0.00342562 prot_P56779 [chloroplast] + 0.00150243 prot_P56781 [chloroplast] + 0.0025454 prot_P56782 [chloroplast] + 0.00239724 prot_P56790 [chloroplast] + 0.00163125 prot_P60129 [chloroplast] + 0.00139477 prot_P61839 [chloroplast] + 0.00161446 prot_P62095 [chloroplast] + 0.00152104 prot_P62100 [chloroplast] + 0.00138054 prot_P62109 [chloroplast] + 0.00172321 prot_P62113 [chloroplast] => O2, oxygen [chloroplast] + 4 H+, proton [thylakoidLumen] + 2 Plastoquinol-9 [chloroplast]
   Genes: ATTanz_1_CG10360 and ATTanz_1_CG10430 and ATTanz_1_CG10930 and ATTanz_1_CG10940 and ATTanz_1_1G15490 and ATTanz_1_1G42390 and ATTanz_1_1G59910 and ATTanz_1_1G70640 and ATTanz_1_2G14190 and ATTanz_1_2G29960 and ATTanz_1_3G30260 and ATTanz_1_4G28350 and ATTanz_1_5G66040 and AtCg00070 and AtCg00080 and AtCg00220 and AtCg00270 and AtCg00300 and AtCg00550 and AtCg00560 and AtCg00570 and AtCg00580 and AtCg00690 and AtCg00700

145. photosystem II, EC 1.10.3.9
   2 H2O, water [chloroplast] + 4 H+, proton [chloroplast] + 4 Photon [chloroplast] + 2 Plastoquinone-9 [chloroplast] + 0.00847227 prot_G00024 [chloroplast] + 0.00585607 prot_G00137 [chloroplast] + 0.00852701 prot_G00232 [chloroplast] + 0.0043989 prot_G00284 [chloroplast] + 0.00411388 prot_G00503 [chloroplast] + 0.00354605 prot_G00579 [chloroplast] + 0.00334461 prot_G00816 [chloroplast] + 0.00721216 prot_G01079 [chloroplast] + 0.0106338 prot_G01365 [chloroplast] + 0.0162694 prot_G01576 [chloroplast] + 0.0118793 prot_G01589 [chloroplast] + 0.0033811 prot_G01636 [chloroplast] + 0.0266649 prot_G01696 [chloroplast] + 0.0144323 prot_P56761 [chloroplast] + 0.00342562 prot_P56779 [chloroplast] + 0.00150243 prot_P56781 [chloroplast] + 0.0025454 prot_P56782 [chloroplast] + 0.00239724 prot_P56790 [chloroplast] + 0.00163125 prot_P60129 [chloroplast] + 0.00139477 prot_P61839 [chloroplast] + 0.00161446 prot_P62095 [chloroplast] + 0.00152104 prot_P62100 [chloroplast] + 0.00138054 prot_P62109 [chloroplast] + 0.00172321 prot_P62113 [chloroplast] => O2, oxygen [chloroplast] + 4 H+, proton [thylakoidLumen] + 2 Plastoquinol-9 [chloroplast]
   Genes: ATTanz_1_CG10300 and ATTanz_1_CG10590 and ATTanz_1_CG10730 and ATTanz_1_CG11040 and ATTanz_1_1G15490 and ATTanz_1_1G42390 and ATTanz_1_1G59910 and ATTanz_1_1G70640 and ATTanz_1_2G14190 and ATTanz_1_2G29960 and ATTanz_1_3G30260 and ATTanz_1_4G28350 and ATTanz_1_5G66040 and AtCg00070 and AtCg00080 and AtCg00220 and AtCg00270 and AtCg00300 and AtCg00550 and AtCg00560 and AtCg00570 and AtCg00580 and AtCg00690 and AtCg00700

146. photosystem II, EC 1.10.3.9
   2 H2O, water [chloroplast] + 4 H+, proton [chloroplast] + 4 Photon [chloroplast] + 2 Plastoquinone-9 [chloroplast] + 0.00847227 prot_G00024 [chloroplast] + 0.00585607 prot_G00137 [chloroplast] + 0.00852701 prot_G00232 [chloroplast] + 0.0043989 prot_G00284 [chloroplast] + 0.00411388 prot_G00503 [chloroplast] + 0.00354605 prot_G00579 [chloroplast] + 0.00334461 prot_G00816 [chloroplast] + 0.00721216 prot_G01079 [chloroplast] + 0.0106338 prot_G01365 [chloroplast] + 0.0170967 prot_G01639 [chloroplast] + 0.0266649 prot_G01696 [chloroplast] + 0.0118793 prot_G01761 [chloroplast] + 0.0033811 prot_G01765 [chloroplast] + 0.0144323 prot_P56761 [chloroplast] + 0.00342562 prot_P56779 [chloroplast] + 0.00150243 prot_P56781 [chloroplast] + 0.0025454 prot_P56782 [chloroplast] + 0.00239724 prot_P56790 [chloroplast] + 0.00163125 prot_P60129 [chloroplast] + 0.00139477 prot_P61839 [chloroplast] + 0.00161446 prot_P62095 [chloroplast] + 0.00152104 prot_P62100 [chloroplast] + 0.00138054 prot_P62109 [chloroplast] + 0.00172321 prot_P62113 [chloroplast] => O2, oxygen [chloroplast] + 4 H+, proton [thylakoidLumen] + 2 Plastoquinol-9 [chloroplast]
   Genes: ATTanz_1_CG10590 and ATTanz_1_CG10930 and ATTanz_1_CG11360 and ATTanz_1_CG12230 and ATTanz_1_1G15490 and ATTanz_1_1G42390 and ATTanz_1_1G59910 and ATTanz_1_1G70640 and ATTanz_1_2G14190 and ATTanz_1_2G29960 and ATTanz_1_3G30260 and ATTanz_1_4G28350 and ATTanz_1_5G66040 and AtCg00070 and AtCg00080 and AtCg00220 and AtCg00270 and AtCg00300 and AtCg00550 and AtCg00560 and AtCg00570 and AtCg00580 and AtCg00690 and AtCg00700

147. photosystem II, EC 1.10.3.9
   2 H2O, water [chloroplast] + 4 H+, proton [chloroplast] + 4 Photon [chloroplast] + 2 Plastoquinone-9 [chloroplast] + 0.00847227 prot_G00024 [chloroplast] + 0.00585607 prot_G00137 [chloroplast] + 0.00852701 prot_G00232 [chloroplast] + 0.0043989 prot_G00284 [chloroplast] + 0.00411388 prot_G00503 [chloroplast] + 0.00354605 prot_G00579 [chloroplast] + 0.00334461 prot_G00816 [chloroplast] + 0.00721216 prot_G01079 [chloroplast] + 0.0106338 prot_G01365 [chloroplast] + 0.0033811 prot_G01568 [chloroplast] + 0.0170967 prot_G01601 [chloroplast] + 0.0266649 prot_G01619 [chloroplast] + 0.0118793 prot_G01706 [chloroplast] + 0.0144323 prot_P56761 [chloroplast] + 0.00342562 prot_P56779 [chloroplast] + 0.00150243 prot_P56781 [chloroplast] + 0.0025454 prot_P56782 [chloroplast] + 0.00239724 prot_P56790 [chloroplast] + 0.00163125 prot_P60129 [chloroplast] + 0.00139477 prot_P61839 [chloroplast] + 0.00161446 prot_P62095 [chloroplast] + 0.00152104 prot_P62100 [chloroplast] + 0.00138054 prot_P62109 [chloroplast] + 0.00172321 prot_P62113 [chloroplast] => O2, oxygen [chloroplast] + 4 H+, proton [thylakoidLumen] + 2 Plastoquinol-9 [chloroplast]
   Genes: ATTanz_1_CG10190 and ATTanz_1_CG10500 and ATTanz_1_CG10940 and ATTanz_1_CG11030 and ATTanz_1_1G15490 and ATTanz_1_1G42390 and ATTanz_1_1G59910 and ATTanz_1_1G70640 and ATTanz_1_2G14190 and ATTanz_1_2G29960 and ATTanz_1_3G30260 and ATTanz_1_4G28350 and ATTanz_1_5G66040 and AtCg00070 and AtCg00080 and AtCg00220 and AtCg00270 and AtCg00300 and AtCg00550 and AtCg00560 and AtCg00570 and AtCg00580 and AtCg00690 and AtCg00700

148. photosystem II, EC 1.10.3.9
   2 H2O, water [chloroplast] + 4 H+, proton [chloroplast] + 4 Photon [chloroplast] + 2 Plastoquinone-9 [chloroplast] + 0.00847227 prot_G00024 [chloroplast] + 0.00585607 prot_G00137 [chloroplast] + 0.00852701 prot_G00232 [chloroplast] + 0.0043989 prot_G00284 [chloroplast] + 0.00411388 prot_G00503 [chloroplast] + 0.00354605 prot_G00579 [chloroplast] + 0.00334461 prot_G00816 [chloroplast] + 0.00721216 prot_G01079 [chloroplast] + 0.0106338 prot_G01365 [chloroplast] + 0.0266649 prot_G01619 [chloroplast] + 0.0033811 prot_G01636 [chloroplast] + 0.0170967 prot_G01639 [chloroplast] + 0.0118793 prot_G01706 [chloroplast] + 0.0144323 prot_P56761 [chloroplast] + 0.00342562 prot_P56779 [chloroplast] + 0.00150243 prot_P56781 [chloroplast] + 0.0025454 prot_P56782 [chloroplast] + 0.00239724 prot_P56790 [chloroplast] + 0.00163125 prot_P60129 [chloroplast] + 0.00139477 prot_P61839 [chloroplast] + 0.00161446 prot_P62095 [chloroplast] + 0.00152104 prot_P62100 [chloroplast] + 0.00138054 prot_P62109 [chloroplast] + 0.00172321 prot_P62113 [chloroplast] => O2, oxygen [chloroplast] + 4 H+, proton [thylakoidLumen] + 2 Plastoquinol-9 [chloroplast]
   Genes: ATTanz_1_CG10190 and ATTanz_1_CG10500 and ATTanz_1_CG10930 and ATTanz_1_CG11040 and ATTanz_1_1G15490 and ATTanz_1_1G42390 and ATTanz_1_1G59910 and ATTanz_1_1G70640 and ATTanz_1_2G14190 and ATTanz_1_2G29960 and ATTanz_1_3G30260 and ATTanz_1_4G28350 and ATTanz_1_5G66040 and AtCg00070 and AtCg00080 and AtCg00220 and AtCg00270 and AtCg00300 and AtCg00550 and AtCg00560 and AtCg00570 and AtCg00580 and AtCg00690 and AtCg00700

149. photosystem II, EC 1.10.3.9
   2 H2O, water [chloroplast] + 4 H+, proton [chloroplast] + 4 Photon [chloroplast] + 2 Plastoquinone-9 [chloroplast] + 0.00847227 prot_G00024 [chloroplast] + 0.00585607 prot_G00137 [chloroplast] + 0.00852701 prot_G00232 [chloroplast] + 0.0043989 prot_G00284 [chloroplast] + 0.00411388 prot_G00503 [chloroplast] + 0.00354605 prot_G00579 [chloroplast] + 0.00334461 prot_G00816 [chloroplast] + 0.00721216 prot_G01079 [chloroplast] + 0.0106338 prot_G01365 [chloroplast] + 0.0033811 prot_G01636 [chloroplast] + 0.0170967 prot_G01717 [chloroplast] + 0.0118793 prot_G01726 [chloroplast] + 0.014829 prot_G01779 [chloroplast] + 0.0144323 prot_P56761 [chloroplast] + 0.00342562 prot_P56779 [chloroplast] + 0.00150243 prot_P56781 [chloroplast] + 0.0025454 prot_P56782 [chloroplast] + 0.00239724 prot_P56790 [chloroplast] + 0.00163125 prot_P60129 [chloroplast] + 0.00139477 prot_P61839 [chloroplast] + 0.00161446 prot_P62095 [chloroplast] + 0.00152104 prot_P62100 [chloroplast] + 0.00138054 prot_P62109 [chloroplast] + 0.00172321 prot_P62113 [chloroplast] => O2, oxygen [chloroplast] + 4 H+, proton [thylakoidLumen] + 2 Plastoquinol-9 [chloroplast]
   Genes: ATTanz_1_CG10040 and ATTanz_1_CG10430 and ATTanz_1_CG11040 and ATTanz_1_CG11150 and ATTanz_1_1G15490 and ATTanz_1_1G42390 and ATTanz_1_1G59910 and ATTanz_1_1G70640 and ATTanz_1_2G14190 and ATTanz_1_2G29960 and ATTanz_1_3G30260 and ATTanz_1_4G28350 and ATTanz_1_5G66040 and AtCg00070 and AtCg00080 and AtCg00220 and AtCg00270 and AtCg00300 and AtCg00550 and AtCg00560 and AtCg00570 and AtCg00580 and AtCg00690 and AtCg00700